scoGEM_before_transporter_addition (Sco-GEM): Amino Acid Metabolism
Organism: Streptomyces coelicolor A3(2)
6 reactions and 8 genes.
The model file names no subsystems; reactions are grouped by the subsystem or pathway that their identifiers have in BiGG, VMH, KEGG or MetaCyc, so a group may be only a fragment of its pathway.

1. L-alanine dehydrogenase (ALAD_L), EC 1.4.1.1
   L-Alanine + H2O + NAD+ ⇌ H+ + NADH + Ammonium + Pyruvate  (cytoplasm)
   Genes: SCO1773

2. (R)-citramalate synthase (CITMS), EC 2.3.1.182
   Acetyl-CoA + H2O + Pyruvate → (R)-2-Methylmalate + CoA  (cytoplasm)
   Genes: SCO5529

3. 2-methylmaleate hydratase (CITCIb), EC 4.2.1.35
   2-Methylmaleate + H2O ⇌ D-erythro-3-Methylmalate  (cytoplasm)
   Genes: SCO5553 and SCO5554

4. carboxyspermidine dehydrogenase (CSPMDDH), EC 1.5.1.43
   L-Aspartate 4-semialdehyde + H+ + NADPH + Putrescine → carboxyspermidine + H2O + NADP+  (cytoplasm)
   Genes: SCO7644

5. L-Glutamate 5-semialdehyde:NAD+ oxidoreductase (PUTA3), EC 1.2.1.88
   L-Glutamate 5-semialdehyde + H2O + NAD+ → L-Glutamate + 2 H+ + NADH  (cytoplasm)
   Genes: SCO5520 or SCO3835

6. ornithine transacetylase (ORNTAC), EC 2.3.1.35
   N2-Acetyl-L-ornithine + L-Glutamate ⇌ N-Acetyl-L-glutamate + Ornithine  (cytoplasm)
   Genes: SCO1579